Metabolic pathways - Hartmannibacter diazotrophicus (part 2 of 9)
KEGG pathway hdi01100
Organism: Hartmannibacter diazotrophicus (Prokaryotes > Bacteria > Alphaproteobacteria > Hartmannibacter)
Projected from a reference pathway through KEGG orthologs, so not all of it need apply to this organism.

[Histidine biosynthesis, PRPP => histidine (module M00026, complete in this genome)]
(5) N-(5'-Phospho-D-1'-ribulosylformimino)-5-amino-1-(5''-phospho-D-ribosyl)-4-imidazolecarboxamide <=> D-erythro-1-(Imidazol-4-yl)glycerol 3-phosphate. N-(5'-Phospho-D-1'-ribulosylformimino)-5-amino-1-(5''-phospho-D-ribosyl)-4-imidazolecarboxamide + L-Glutamine <=> D-erythro-1-(Imidazol-4-yl)glycerol 3-phosphate + 1-(5'-Phosphoribosyl)-5-amino-4-imidazolecarboxamide + L-Glutamate (R04558, EC 4.3.2.10). Catalysed by imidazole glycerol-phosphate synthase subunit HisF: hisF (HDIA_0176); imidazole glycerol-phosphate synthase subunit HisH: hisH1 (HDIA_0172).
(6) D-erythro-1-(Imidazol-4-yl)glycerol 3-phosphate <=> 3-(Imidazol-4-yl)-2-oxopropyl phosphate. D-erythro-1-(Imidazol-4-yl)glycerol 3-phosphate <=> 3-(Imidazol-4-yl)-2-oxopropyl phosphate + H2O (R03457, EC 4.2.1.19). Catalysed by imidazoleglycerol-phosphate dehydratase: hisB (HDIA_0170).
(7) 3-(Imidazol-4-yl)-2-oxopropyl phosphate <=> L-Histidinol phosphate. L-Histidinol phosphate + 2-Oxoglutarate <=> 3-(Imidazol-4-yl)-2-oxopropyl phosphate + L-Glutamate (R03243, EC 2.6.1.9). Catalysed by histidinol-phosphate aminotransferase: hisC (HDIA_3259), hisC2 (HDIA_4357).
(8) L-Histidinol phosphate <=> L-Histidinol. L-Histidinol phosphate + H2O <=> L-Histidinol + Orthophosphate (R03013, EC 3.1.3.15). Catalysed by histidinol-phosphatase: hisN (HDIA_4061).
(9) L-Histidinol <=> L-Histidinal. L-Histidinol + NAD+ <=> L-Histidinal + NADH + H+ (R03012, EC 1.1.1.23). Catalysed by histidinol dehydrogenase: hisD (HDIA_0797).
(10) L-Histidinal <=> L-Histidine. L-Histidinal + H2O + NAD+ <=> L-Histidine + NADH + H+ (R01163, EC 1.1.1.23). Catalysed by histidinol dehydrogenase: hisD.

[Lysine biosynthesis, succinyl-DAP pathway, aspartate => lysine (module M00016, complete in this genome)]
(1) L-Aspartate <=> 4-Phospho-L-aspartate. ATP + L-Aspartate <=> ADP + 4-Phospho-L-aspartate (R00480, EC 2.7.2.4). Catalysed by aspartate kinase: lysC (HDIA_3770).
(2) 4-Phospho-L-aspartate <=> L-Aspartate 4-semialdehyde. L-Aspartate 4-semialdehyde + Orthophosphate + NADP+ <=> 4-Phospho-L-aspartate + NADPH + H+ (R02291, EC 1.2.1.11). Catalysed by aspartate-semialdehyde dehydrogenase: asd2 (HDIA_4052).
(3) L-Aspartate 4-semialdehyde <=> (2S,4S)-4-Hydroxy-2,3,4,5-tetrahydrodipicolinate. L-Aspartate 4-semialdehyde + Pyruvate <=> (2S,4S)-4-Hydroxy-2,3,4,5-tetrahydrodipicolinate + H2O (R10147, EC 4.3.3.7). Catalysed by 4-hydroxy-tetrahydrodipicolinate synthase: dapAL (HDIA_0811), dapA_1 (HDIA_1360), dapA_2 (HDIA_3938).
(4) (2S,4S)-4-Hydroxy-2,3,4,5-tetrahydrodipicolinate <=> 2,3,4,5-Tetrahydrodipicolinate. 2,3,4,5-Tetrahydrodipicolinate + NAD+ + H2O <=> (2S,4S)-4-Hydroxy-2,3,4,5-tetrahydrodipicolinate + NADH + H+ (R04198, EC 1.17.1.8). Catalysed by 4-hydroxy-tetrahydrodipicolinate reductase: dapB (HDIA_0609). Alternatively: 2,3,4,5-Tetrahydrodipicolinate + NADP+ + H2O <=> (2S,4S)-4-Hydroxy-2,3,4,5-tetrahydrodipicolinate + NADPH + H+ (R04199, EC 1.17.1.8). Catalysed by 4-hydroxy-tetrahydrodipicolinate reductase: dapB.
(5) 2,3,4,5-Tetrahydrodipicolinate <=> N-Succinyl-2-L-amino-6-oxoheptanedioate. Succinyl-CoA + 2,3,4,5-Tetrahydrodipicolinate + H2O <=> CoA + N-Succinyl-2-L-amino-6-oxoheptanedioate (R04365, EC 2.3.1.117). Catalysed by 2,3,4,5-tetrahydropyridine-2,6-dicarboxylate N-succinyltransferase: dapD (HDIA_0116).
(6) N-Succinyl-2-L-amino-6-oxoheptanedioate <=> N-Succinyl-LL-2,6-diaminoheptanedioate. N-Succinyl-LL-2,6-diaminoheptanedioate + 2-Oxoglutarate <=> N-Succinyl-2-L-amino-6-oxoheptanedioate + L-Glutamate (R04475, EC 2.6.1.17). Catalysed by acetylornithine/N-succinyldiaminopimelate aminotransferase: aruC (HDIA_0566); N-succinyldiaminopimelate aminotransferase: dapC (HDIA_1285).
(7) N-Succinyl-LL-2,6-diaminoheptanedioate <=> LL-2,6-Diaminoheptanedioate. N-Succinyl-LL-2,6-diaminoheptanedioate + H2O <=> Succinate + LL-2,6-Diaminoheptanedioate (R02734, EC 3.5.1.18). Catalysed by succinyl-diaminopimelate desuccinylase: dapE_1 (HDIA_0117), argE_3 (HDIA_2933).
(8) LL-2,6-Diaminoheptanedioate <=> meso-2,6-Diaminoheptanedioate (R02735, EC 5.1.1.7). Catalysed by diaminopimelate epimerase: dapF (HDIA_4128).
(9) meso-2,6-Diaminoheptanedioate <=> L-Lysine. meso-2,6-Diaminoheptanedioate <=> L-Lysine + CO2 (R00451, EC 4.1.1.20). Catalysed by diaminopimelate decarboxylase: lysA_1 (HDIA_0126), lysA_2 (HDIA_1426).

[Gluconeogenesis, oxaloacetate => fructose-6P (module M00003, complete in this genome)]
(1) Oxaloacetate <=> Phosphoenolpyruvate. ATP + Oxaloacetate <=> ADP + Phosphoenolpyruvate + CO2 (R00341, EC 4.1.1.49). Catalysed by phosphoenolpyruvate carboxykinase (ATP): pckA (HDIA_4744).
(2) Phosphoenolpyruvate <=> 2-Phospho-D-glycerate. 2-Phospho-D-glycerate <=> Phosphoenolpyruvate + H2O (R00658, EC 4.2.1.11). Catalysed by enolase 1/2/3: eno (HDIA_1532).
(3) 2-Phospho-D-glycerate <=> 3-Phospho-D-glycerate (R01518, EC 5.4.2.11). Catalysed by 2,3-bisphosphoglycerate-dependent phosphoglycerate mutase: gpmA_1 (HDIA_0610).
(4) 3-Phospho-D-glycerate <=> 3-Phospho-D-glyceroyl phosphate. Reaction R01512 (pgk_1, pgk_2), as in step 2 of module M00165.
(5) 3-Phospho-D-glyceroyl phosphate <=> D-Glyceraldehyde 3-phosphate. Reaction R01061 (gap, gap1), as in step 3 of module M00165.
(6) D-Glyceraldehyde 3-phosphate <=> Glycerone phosphate. Reaction R01015 (tpiA), as in step 4 of module M00165.
(7) Glycerone phosphate + D-Glyceraldehyde 3-phosphate <=> D-Fructose 1,6-bisphosphate. Reaction R01068 (fda, fbaA), as in step 5 of module M00165.
(8) D-Fructose 1,6-bisphosphate <=> D-Fructose 6-phosphate. Reaction R00762 (fbp_1, fbp_2, fbp_3, glpX), as in step 6 of module M00165.

[Shikimate pathway, phosphoenolpyruvate + erythrose-4P => chorismate (module M00022, complete in this genome)]
(1) Phosphoenolpyruvate + D-Erythrose 4-phosphate <=> 2-Dehydro-3-deoxy-D-arabino-heptonate 7-phosphate. Phosphoenolpyruvate + D-Erythrose 4-phosphate + H2O <=> 2-Dehydro-3-deoxy-D-arabino-heptonate 7-phosphate + Orthophosphate (R01826, EC 2.5.1.54). Catalysed by 3-deoxy-7-phosphoheptulonate synthase: aroH (HDIA_2833).
(2) 2-Dehydro-3-deoxy-D-arabino-heptonate 7-phosphate <=> 3-Dehydroquinate. 2-Dehydro-3-deoxy-D-arabino-heptonate 7-phosphate <=> 3-Dehydroquinate + Orthophosphate (R03083, EC 4.2.3.4). Catalysed by 3-dehydroquinate synthase: aroB (HDIA_4319).
(3) 3-Dehydroquinate <=> 3-Dehydroshikimate. 3-Dehydroquinate <=> 3-Dehydroshikimate + H2O (R03084, EC 4.2.1.10). Catalysed by 3-dehydroquinate dehydratase II: aroQ_1 (HDIA_2139), aroQ_2 (HDIA_4562).
(4) 3-Dehydroshikimate <=> Shikimate. Shikimate + NADP+ <=> 3-Dehydroshikimate + NADPH + H+ (R02413, EC 1.1.1.25). Catalysed by shikimate dehydrogenase: aroE_2 (HDIA_4650).
(5) Shikimate <=> Shikimate 3-phosphate. ATP + Shikimate <=> ADP + Shikimate 3-phosphate (R02412, EC 2.7.1.71). Catalysed by shikimate kinase: aroK (HDIA_4318).
(6) Shikimate 3-phosphate <=> 5-O-(1-Carboxyvinyl)-3-phosphoshikimate. Phosphoenolpyruvate + Shikimate 3-phosphate <=> Orthophosphate + 5-O-(1-Carboxyvinyl)-3-phosphoshikimate (R03460, EC 2.5.1.19). Catalysed by 3-phosphoshikimate 1-carboxyvinyltransferase: aroA (HDIA_4583).
(7) 5-O-(1-Carboxyvinyl)-3-phosphoshikimate <=> Chorismate. 5-O-(1-Carboxyvinyl)-3-phosphoshikimate <=> Chorismate + Orthophosphate (R01714, EC 4.2.3.5). Catalysed by chorismate synthase: aroC (HDIA_1200).

[Betaine degradation, bacteria, betaine => pyruvate (module M00975, complete in this genome)]
(1) Betaine <=> N,N-Dimethylglycine. Betaine + NADH + H+ + Oxygen <=> N,N-Dimethylglycine + NAD+ + Formaldehyde + H2O (R13016, EC 1.14.13.251). Catalysed by glycine betaine monooxygenase A: nagAc (HDIA_0073), antA_2 (HDIA_4485); glycine betaine monooxygenase B: hmp_1 (HDIA_0072).
(2) N,N-Dimethylglycine <=> Sarcosine. N,N-Dimethylglycine + 2 Oxidized ferredoxin + H2O <=> Sarcosine + Formaldehyde + 2 Reduced ferredoxin + 2 H+ (R13028, EC 1.5.7.3). Catalysed by N,N-dimethylglycine/sarcosine dehydrogenase: stcD (HDIA_0070); N,N-dimethylglycine/sarcosine dehydrogenase ferredoxin subunit: HDIA_0069; N,N-dimethylglycine/sarcosine catabolism electron transfer flavoprotein subunit alpha: fixB_2 (HDIA_0068); N,N-dimethylglycine/sarcosine catabolism electron transfer flavoprotein subunit beta: HDIA_0067.
(3) Sarcosine <=> Glycine. Sarcosine + H2O + Oxygen <=> Glycine + Formaldehyde + Hydrogen peroxide (R00610, EC 1.5.3.1). Catalysed by sarcosine oxidase, subunit alpha: gcvT_1 (HDIA_0076); sarcosine oxidase, subunit beta: soxB_1 (HDIA_0078); sarcosine oxidase, subunit delta: HDIA_0077; sarcosine oxidase, subunit gamma: HDIA_0075. Alternatively: Sarcosine + Tetrahydrofolate + Oxygen <=> Glycine + 5,10-Methylenetetrahydrofolate + Hydrogen peroxide (R12967, EC 1.5.3.24). Catalysed by sarcosine oxidase, subunit alpha: gcvT_1; sarcosine oxidase, subunit beta: soxB_1; sarcosine oxidase, subunit delta: HDIA_0077; sarcosine oxidase, subunit gamma: HDIA_0075. Alternatively: Sarcosine + 2 Oxidized ferredoxin + H2O <=> Glycine + Formaldehyde + 2 Reduced ferredoxin + 2 H+ (R13029, EC 1.5.7.3). Catalysed by N,N-dimethylglycine/sarcosine dehydrogenase: stcD; N,N-dimethylglycine/sarcosine dehydrogenase ferredoxin subunit: HDIA_0069; N,N-dimethylglycine/sarcosine catabolism electron transfer flavoprotein subunit alpha: fixB_2; N,N-dimethylglycine/sarcosine catabolism electron transfer flavoprotein subunit beta: HDIA_0067.
(4) Glycine <=> L-Serine. 5,10-Methylenetetrahydrofolate + Glycine + H2O <=> Tetrahydrofolate + L-Serine (R00945, EC 2.1.2.1). Catalysed by glycine hydroxymethyltransferase: glyA1_1 (HDIA_2595), glyA1_2 (HDIA_4467).
(5) L-Serine <=> Pyruvate. L-Serine <=> Pyruvate + Ammonia (R00220, EC 4.3.1.17, 4.3.1.19). Catalysed by L-serine dehydratase: sdaA (HDIA_0096); threonine dehydratase: tdcB_1 (HDIA_1364), tdcB_2 (HDIA_2080), tdcB_3 (HDIA_2722).

[UDP-MurNAc biosynthesis, Fru-6P => UDP-MurNAc (module M00995, complete in this genome)]
(1) D-Fructose 6-phosphate <=> D-Glucosamine 6-phosphate. L-Glutamine + D-Fructose 6-phosphate <=> L-Glutamate + D-Glucosamine 6-phosphate (R00768, EC 2.6.1.16). Catalysed by glutamine---fructose-6-phosphate transaminase (isomerizing): nodM (HDIA_0916).
(2) D-Glucosamine 6-phosphate <=> alpha-D-Glucosamine 1-phosphate. alpha-D-Glucosamine 1-phosphate <=> D-Glucosamine 6-phosphate (R02060, EC 5.4.2.10). Catalysed by phosphoglucosamine mutase: glmM (HDIA_3596).
(3) alpha-D-Glucosamine 1-phosphate <=> N-Acetyl-alpha-D-glucosamine 1-phosphate. Acetyl-CoA + alpha-D-Glucosamine 1-phosphate <=> CoA + N-Acetyl-alpha-D-glucosamine 1-phosphate (R05332, EC 2.3.1.157). Catalysed by bifunctional UDP-N-acetylglucosamine pyrophosphorylase / glucosamine-1-phosphate N-acetyltransferase: glmU_2 (HDIA_0915).
(4) N-Acetyl-alpha-D-glucosamine 1-phosphate <=> UDP-N-acetyl-alpha-D-glucosamine. UTP + N-Acetyl-alpha-D-glucosamine 1-phosphate <=> Diphosphate + UDP-N-acetyl-alpha-D-glucosamine (R00416, EC 2.7.7.23). Catalysed by bifunctional UDP-N-acetylglucosamine pyrophosphorylase / glucosamine-1-phosphate N-acetyltransferase: glmU_2.
(5) UDP-N-acetyl-alpha-D-glucosamine <=> UDP-N-acetyl-3-(1-carboxyvinyl)-D-glucosamine. Phosphoenolpyruvate + UDP-N-acetyl-alpha-D-glucosamine <=> UDP-N-acetyl-3-(1-carboxyvinyl)-D-glucosamine + Orthophosphate (R00660, EC 2.5.1.7). Catalysed by UDP-N-acetylglucosamine 1-carboxyvinyltransferase: murA (HDIA_0799).
(6) UDP-N-acetyl-3-(1-carboxyvinyl)-D-glucosamine <=> UDP-N-acetylmuramate. UDP-N-acetylmuramate + NAD+ <=> UDP-N-acetyl-3-(1-carboxyvinyl)-D-glucosamine + NADH + H+ (R03191, EC 1.3.1.98). Catalysed by UDP-N-acetylmuramate dehydrogenase: murB (HDIA_2975). Alternatively: UDP-N-acetylmuramate + NADP+ <=> UDP-N-acetyl-3-(1-carboxyvinyl)-D-glucosamine + NADPH + H+ (R03192, EC 1.3.1.98). Catalysed by UDP-N-acetylmuramate dehydrogenase: murB.

[Tryptophan biosynthesis, chorismate => tryptophan (module M00023, complete in this genome)]
(1) Chorismate <=> Anthranilate. Chorismate + Ammonia <=> Anthranilate + Pyruvate + H2O (R00985, EC 4.1.3.27). Catalysed by anthranilate synthase: trpE (HDIA_1451). Alternatively: Chorismate + L-Glutamine <=> Anthranilate + Pyruvate + L-Glutamate (R00986, EC 4.1.3.27). Catalysed by anthranilate synthase: trpE.
(2) Anthranilate <=> N-(5-Phospho-D-ribosyl)anthranilate. N-(5-Phospho-D-ribosyl)anthranilate + Diphosphate <=> Anthranilate + 5-Phospho-alpha-D-ribose 1-diphosphate (R01073, EC 2.4.2.18). Catalysed by anthranilate phosphoribosyltransferase: trpD (HDIA_1515).
(3) N-(5-Phospho-D-ribosyl)anthranilate <=> 1-(2-Carboxyphenylamino)-1-deoxy-D-ribulose 5-phosphate (R03509, EC 5.3.1.24). Catalysed by phosphoribosylanthranilate isomerase: trpF (HDIA_0061).
(4) 1-(2-Carboxyphenylamino)-1-deoxy-D-ribulose 5-phosphate <=> Indoleglycerol phosphate. 1-(2-Carboxyphenylamino)-1-deoxy-D-ribulose 5-phosphate <=> Indoleglycerol phosphate + CO2 + H2O (R03508, EC 4.1.1.48). Catalysed by indole-3-glycerol phosphate synthase: trpC (HDIA_1514).
(5) Indoleglycerol phosphate <=> L-Tryptophan. L-Serine + Indoleglycerol phosphate <=> L-Tryptophan + D-Glyceraldehyde 3-phosphate + H2O (R02722, EC 4.2.1.20). Catalysed by tryptophan synthase alpha chain: trpA (HDIA_0064); tryptophan synthase beta chain: trpB (HDIA_0060).

[Ornithine biosynthesis, glutamate => ornithine (module M00028, complete in this genome)]
(1) L-Glutamate <=> N-Acetyl-L-glutamate. Acetyl-CoA + L-Glutamate <=> CoA + N-Acetyl-L-glutamate (R00259, EC 2.3.1.1). Catalysed by glutamate N-acetyltransferase / amino-acid N-acetyltransferase: argJ (HDIA_3800).
(2) N-Acetyl-L-glutamate <=> N-Acetyl-L-glutamate 5-phosphate. ATP + N-Acetyl-L-glutamate <=> ADP + N-Acetyl-L-glutamate 5-phosphate (R02649, EC 2.7.2.8). Catalysed by acetylglutamate kinase: argB (HDIA_0526).
(3) N-Acetyl-L-glutamate 5-phosphate <=> N-Acetyl-L-glutamate 5-semialdehyde. N-Acetyl-L-glutamate 5-semialdehyde + Orthophosphate + NADP+ <=> N-Acetyl-L-glutamate 5-phosphate + NADPH + H+ (R03443, EC 1.2.1.38). Catalysed by N-acetyl-gamma-glutamyl-phosphate reductase: argC (HDIA_3774).
(4) N-Acetyl-L-glutamate 5-semialdehyde <=> N-Acetylornithine. N-Acetylornithine + 2-Oxoglutarate <=> N-Acetyl-L-glutamate 5-semialdehyde + L-Glutamate (R02283, EC 2.6.1.11). Catalysed by acetylornithine/N-succinyldiaminopimelate aminotransferase: aruC.
(5) N-Acetylornithine <=> L-Ornithine. N-Acetylornithine + H2O <=> Acetate + L-Ornithine (R00669, EC 3.5.1.16). Catalysed by acetylornithine deacetylase: argE_1 (HDIA_1457), argE_2 (HDIA_2074). Alternatively: N-Acetylornithine + L-Glutamate <=> L-Ornithine + N-Acetyl-L-glutamate (R02282, EC 2.3.1.35). Catalysed by glutamate N-acetyltransferase / amino-acid N-acetyltransferase: argJ.

[Pyrimidine degradation, uracil => beta-alanine, thymine => 3-aminoisobutanoate (module M00046, complete in this genome)]
(1) Uracil <=> 5,6-Dihydrouracil. 5,6-Dihydrouracil + NAD+ <=> Uracil + NADH + H+ (R00977, EC 1.3.1.1). Catalysed by dihydropyrimidine dehydrogenase (NAD+) subunit PreT: gltD (HDIA_1458); dihydropyrimidine dehydrogenase (NAD+) subunit PreA: preA (HDIA_1459).
(2) 5,6-Dihydrouracil <=> 3-Ureidopropionate. 5,6-Dihydrouracil + H2O <=> 3-Ureidopropionate (R02269, EC 3.5.2.2). Catalysed by dihydropyrimidinase: dht (HDIA_1467).
(3) 3-Ureidopropionate <=> beta-Alanine. 3-Ureidopropionate + H2O <=> beta-Alanine + CO2 + Ammonia (R00905, EC 3.5.1.6). Catalysed by beta-ureidopropionase / N-carbamoyl-L-amino-acid hydrolase: amaB_1 (HDIA_1466), HDIA_3087, HDIA_3257, amaB_3 (HDIA_4555).
(4) New starting compound: Thymine <=> (R)-5,6-Dihydrothymine. (R)-5,6-Dihydrothymine + NAD+ <=> Thymine + NADH + H+ (R11026, EC 1.3.1.1). Catalysed by dihydropyrimidine dehydrogenase (NAD+) subunit PreT: gltD; dihydropyrimidine dehydrogenase (NAD+) subunit PreA: preA.
(5) (R)-5,6-Dihydrothymine <=> (R)-3-Ureidoisobutyrate. (R)-5,6-Dihydrothymine + H2O <=> (R)-3-Ureidoisobutyrate (R03055, EC 3.5.2.2). Catalysed by dihydropyrimidinase: dht.
(6) (R)-3-Ureidoisobutyrate <=> (R)-3-Amino-2-methylpropanoate. (R)-3-Ureidoisobutyrate + H2O <=> (R)-3-Amino-2-methylpropanoate + CO2 + Ammonia (R04666, EC 3.5.1.6). Catalysed by beta-ureidopropionase / N-carbamoyl-L-amino-acid hydrolase: amaB_1, HDIA_3087, HDIA_3257, amaB_3.

[NAD biosynthesis, aspartate => quinolinate => NAD (module M00115, complete in this genome)]
(1) L-Aspartate <=> Iminoaspartate. L-Aspartate + NAD+ <=> Iminoaspartate + NADH + H+ (R07410, EC 1.4.1.21). Catalysed by aspartate dehydrogenase: nadX (HDIA_2157). Alternatively: L-Aspartate + NADP+ <=> Iminoaspartate + NADPH + H+ (R07407, EC 1.4.1.21). Catalysed by aspartate dehydrogenase: nadX.
(2) Iminoaspartate <=> Quinolinate. Quinolinate + 2 H2O + Orthophosphate <=> Iminoaspartate + Glycerone phosphate (R04292, EC 2.5.1.72). Catalysed by quinolinate synthase: nadA (HDIA_0500).
(3) Quinolinate <=> Nicotinate D-ribonucleotide. Nicotinate D-ribonucleotide + Diphosphate + CO2 <=> Quinolinate + 5-Phospho-alpha-D-ribose 1-diphosphate (R03348, EC 2.4.2.19). Catalysed by nicotinate-nucleotide pyrophosphorylase (carboxylating): nadC (HDIA_0504).
(4) Nicotinate D-ribonucleotide <=> Deamino-NAD+. ATP + Nicotinate D-ribonucleotide <=> Diphosphate + Deamino-NAD+ (R03005, EC 2.7.7.18). Catalysed by nicotinate-nucleotide adenylyltransferase: nadD (HDIA_3995).
(5) Deamino-NAD+ <=> NAD+. ATP + Deamino-NAD+ + Ammonia <=> AMP + Diphosphate + NAD+ (R00189, EC 6.3.1.5). Catalysed by NAD+ synthase: nadE (HDIA_2606).

[Threonine biosynthesis, aspartate => homoserine => threonine (module M00018, complete in this genome)]
(1) L-Aspartate <=> 4-Phospho-L-aspartate. Reaction R00480 (lysC), as in step 1 of module M00016.
(2) 4-Phospho-L-aspartate <=> L-Aspartate 4-semialdehyde. Reaction R02291 (asd2), as in step 2 of module M00016.
(3) L-Aspartate 4-semialdehyde <=> L-Homoserine. L-Homoserine + NAD+ <=> L-Aspartate 4-semialdehyde + NADH + H+ (R01773, EC 1.1.1.3). Catalysed by homoserine dehydrogenase: hom (HDIA_2772). Alternatively: L-Homoserine + NADP+ <=> L-Aspartate 4-semialdehyde + NADPH + H+ (R01775, EC 1.1.1.3). Catalysed by homoserine dehydrogenase: hom.
(4) L-Homoserine <=> O-Phospho-L-homoserine. ATP + L-Homoserine <=> ADP + O-Phospho-L-homoserine (R01771, EC 2.7.1.39). Catalysed by homoserine kinase type II: thrB (HDIA_1257).
(5) O-Phospho-L-homoserine <=> L-Threonine. O-Phospho-L-homoserine + H2O <=> L-Threonine + Orthophosphate (R01466, EC 4.2.3.1). Catalysed by threonine synthase: thrC (HDIA_1126).

[Adenine ribonucleotide degradation, AMP => Urate (module M00958, complete in this genome)]
(1) AMP <=> IMP. Reaction R00181. No gene is listed for this step.
(2) IMP <=> Inosine. IMP + H2O <=> Inosine + Orthophosphate (R01126, EC 3.1.3.5). Catalysed by 5'/3'-nucleotidase: surE (HDIA_2416); 5'-nucleotidase / UDP-sugar diphosphatase: yfkN (HDIA_0969).
(3) From the substrate of step 1: AMP <=> Adenosine. AMP + H2O <=> Adenosine + Orthophosphate (R00183, EC 3.1.3.5). Catalysed by 5'/3'-nucleotidase: surE; 5'-nucleotidase / UDP-sugar diphosphatase: yfkN.
(4) Adenosine <=> Inosine. Adenosine + H2O <=> Inosine + Ammonia (R01560, EC 3.5.4.4). Catalysed by adenosine deaminase: HDIA_0667; purine-nucleoside/S-methyl-5'-thioadenosine phosphorylase / adenosine deaminase: yfiH (HDIA_3522).
(5) Inosine <=> Hypoxanthine. Inosine + Orthophosphate <=> Hypoxanthine + alpha-D-Ribose 1-phosphate (R01863, EC 2.4.2.1). Catalysed by purine-nucleoside phosphorylase: punA (HDIA_0661); purine-nucleoside/S-methyl-5'-thioadenosine phosphorylase / adenosine deaminase: yfiH.
(6) Hypoxanthine <=> Xanthine. Hypoxanthine + NAD+ + H2O <=> Xanthine + NADH + H+ (R01768, EC 1.17.1.4). Catalysed by xanthine dehydrogenase YagR molybdenum-binding subunit: xdhA (HDIA_0390); xanthine dehydrogenase YagS FAD-binding subunit: hcrB (HDIA_0391); xanthine dehydrogenase small subunit: hcrC (HDIA_2943); xanthine dehydrogenase large subunit: mop (HDIA_2942); xanthine dehydrogenase YagT iron-sulfur-binding subunit: coxS (HDIA_0392).
(7) Xanthine <=> Urate. Xanthine + NAD+ + H2O <=> Urate + NADH + H+ (R02103, EC 1.17.1.4). Catalysed by xanthine dehydrogenase YagR molybdenum-binding subunit: xdhA; xanthine dehydrogenase YagS FAD-binding subunit: hcrB; xanthine dehydrogenase small subunit: hcrC; xanthine dehydrogenase large subunit: mop; xanthine dehydrogenase YagT iron-sulfur-binding subunit: coxS.

[Guanine ribonucleotide biosynthesis, IMP => GDP,GTP (module M00050, complete in this genome)]
(1) IMP <=> Xanthosine 5'-phosphate. IMP + NAD+ + H2O <=> Xanthosine 5'-phosphate + NADH + H+ (R01130, EC 1.1.1.205). Catalysed by IMP dehydrogenase: guaB (HDIA_1623).
(2) Xanthosine 5'-phosphate <=> GMP. ATP + Xanthosine 5'-phosphate + Ammonia <=> AMP + Diphosphate + GMP (R01230, EC 6.3.5.2). Catalysed by GMP synthase (glutamine-hydrolysing): guaA (HDIA_1628), HDIA_3709. Alternatively: ATP + Xanthosine 5'-phosphate + L-Glutamine + H2O <=> AMP + Diphosphate + GMP + L-Glutamate (R01231, EC 6.3.5.2). Catalysed by GMP synthase (glutamine-hydrolysing): guaA, HDIA_3709.
(3) GMP <=> GDP. ATP + GMP <=> ADP + GDP (R00332, EC 2.7.4.8). Catalysed by guanylate kinase: gmk (HDIA_1823).
(4) GDP <=> GTP. ATP + GDP <=> ADP + GTP (R00330, EC 2.7.4.6). Catalysed by nucleoside-diphosphate kinase: ndk (HDIA_2788).

[Pyrimidine ribonucleotide biosynthesis, UMP => UDP/UTP,CDP/CTP (module M00052, complete in this genome)]
(1) UMP <=> UDP. ATP + UMP <=> ADP + UDP (R00158, EC 2.7.4.22). Catalysed by uridylate kinase: pyrH (HDIA_1396).
(2) UDP <=> UTP. ATP + UDP <=> ADP + UTP (R00156, EC 2.7.4.6). Catalysed by nucleoside-diphosphate kinase: ndk.
(3) UTP <=> CTP. ATP + UTP + Ammonia <=> ADP + Orthophosphate + CTP (R00571, EC 6.3.4.2). Catalysed by CTP synthase: pyrG (HDIA_1524). Alternatively: ATP + UTP + L-Glutamine + H2O <=> ADP + Orthophosphate + CTP + L-Glutamate (R00573, EC 6.3.4.2). Catalysed by CTP synthase: pyrG.
(4) CTP <=> CDP. ATP + CDP <=> ADP + CTP (R00570, EC 2.7.4.6). Catalysed by nucleoside-diphosphate kinase: ndk.

[Glucuronate degradation, glucuronate => pyruvate + glyceraldehyde-3P (module M00061, complete in this genome)]
(1) D-Glucuronate <=> D-Fructuronate (R01482, EC 5.3.1.12). Catalysed by glucuronate isomerase: uxaC (HDIA_4602).
(2) D-Fructuronate <=> D-Mannonate. D-Mannonate + NAD+ <=> D-Fructuronate + NADH + H+ (R02454, EC 1.1.1.57). Catalysed by fructuronate reductase: por (HDIA_4609).
(3) D-Mannonate <=> 2-Dehydro-3-deoxy-D-gluconate. D-Mannonate <=> 2-Dehydro-3-deoxy-D-gluconate + H2O (R05606, EC 4.2.1.8). Catalysed by mannonate dehydratase: uxuA (HDIA_3902).
(4) 2-Dehydro-3-deoxy-D-gluconate <=> 2-Dehydro-3-deoxy-6-phospho-D-gluconate. ATP + 2-Dehydro-3-deoxy-D-gluconate <=> ADP + 2-Dehydro-3-deoxy-6-phospho-D-gluconate (R01541, EC 2.7.1.45). Catalysed by 2-dehydro-3-deoxygluconokinase: kdgK_2 (HDIA_4600).
(5) 2-Dehydro-3-deoxy-6-phospho-D-gluconate <=> Pyruvate + D-Glyceraldehyde 3-phosphate. 2-Dehydro-3-deoxy-6-phospho-D-gluconate <=> D-Glyceraldehyde 3-phosphate + Pyruvate (R05605, EC 4.1.2.14). Catalysed by 2-dehydro-3-deoxyphosphogluconate aldolase / (4S)-4-hydroxy-2-oxoglutarate aldolase: eda (HDIA_4104).

[Histidine degradation, histidine => N-formiminoglutamate => glutamate (module M00045, complete in this genome)]
(1) L-Histidine <=> Urocanate. L-Histidine <=> Urocanate + Ammonia (R01168, EC 4.3.1.3). Catalysed by histidine ammonia-lyase: hutH (HDIA_0133).
(2) Urocanate <=> 4-Imidazolone-5-propanoate. 4-Imidazolone-5-propanoate <=> Urocanate + H2O (R02914, EC 4.2.1.49). Catalysed by urocanate hydratase: hutU (HDIA_0138).
(3) 4-Imidazolone-5-propanoate <=> N-Formimino-L-glutamate. 4-Imidazolone-5-propanoate + H2O <=> N-Formimino-L-glutamate (R02288, EC 3.5.2.7). Catalysed by imidazolonepropionase: hutI (HDIA_0135).
(4) N-Formimino-L-glutamate <=> N-Formyl-L-glutamate. N-Formimino-L-glutamate + H2O <=> N-Formyl-L-glutamate + Ammonia (R02286, EC 3.5.3.13). Catalysed by formimidoylglutamate deiminase: HDIA_0136.
(5) N-Formyl-L-glutamate <=> L-Glutamate. N-Formyl-L-glutamate + H2O <=> Formate + L-Glutamate (R00525, EC 3.5.1.68). Catalysed by N-formylglutamate deformylase: HDIA_0134.

[Coenzyme A biosynthesis, pantothenate => CoA (module M00120, complete in this genome)]
(1) Pantothenate <=> D-4'-Phosphopantothenate. ATP + Pantothenate <=> ADP + D-4'-Phosphopantothenate (R03018, EC 2.7.1.33). Catalysed by type I pantothenate kinase: coaA_1 (HDIA_0178).
(2) D-4'-Phosphopantothenate <=> (R)-4'-Phosphopantothenoyl-L-cysteine. CTP + D-4'-Phosphopantothenate + L-Cysteine <=> CMP + Diphosphate + (R)-4'-Phosphopantothenoyl-L-cysteine (R04231, EC 6.3.2.5). Catalysed by phosphopantothenoylcysteine decarboxylase / phosphopantothenate---cysteine ligase: coaBC (HDIA_0179).
(3) (R)-4'-Phosphopantothenoyl-L-cysteine <=> Pantetheine 4'-phosphate. (R)-4'-Phosphopantothenoyl-L-cysteine <=> Pantetheine 4'-phosphate + CO2 (R03269, EC 4.1.1.36). Catalysed by phosphopantothenoylcysteine decarboxylase / phosphopantothenate---cysteine ligase: coaBC.
(4) Pantetheine 4'-phosphate <=> Dephospho-CoA. ATP + Pantetheine 4'-phosphate <=> Diphosphate + Dephospho-CoA (R03035, EC 2.7.7.3). Catalysed by pantetheine-phosphate adenylyltransferase: coaD (HDIA_2026).
(5) Dephospho-CoA <=> CoA. ATP + Dephospho-CoA <=> ADP + CoA (R00130, EC 2.7.1.24). Catalysed by dephospho-CoA kinase: coaE (HDIA_4649).

[Biotin biosynthesis, pimeloyl-ACP/CoA => biotin (module M00123, complete in this genome)]
(1) Pimeloyl-[acyl-carrier protein] <=> 8-Amino-7-oxononanoate. Pimeloyl-[acyl-carrier protein] + L-Alanine <=> 8-Amino-7-oxononanoate + Acyl-carrier protein + CO2 (R10124, EC 2.3.1.47). Catalysed by 8-amino-7-oxononanoate synthase: bioF (HDIA_0506).
(2) New starting compound: Pimeloyl-CoA <=> 8-Amino-7-oxononanoate. Pimeloyl-CoA + L-Alanine <=> 8-Amino-7-oxononanoate + CoA + CO2 (R03210, EC 2.3.1.47). Catalysed by 8-amino-7-oxononanoate synthase: bioF.
(3) 8-Amino-7-oxononanoate <=> 7,8-Diaminononanoate. S-Adenosyl-L-methionine + 8-Amino-7-oxononanoate <=> S-Adenosyl-4-methylthio-2-oxobutanoate + 7,8-Diaminononanoate (R03231, EC 2.6.1.62). Catalysed by adenosylmethionine---8-amino-7-oxononanoate aminotransferase: bioA_1 (HDIA_0508).
(4) 7,8-Diaminononanoate <=> Dethiobiotin. ATP + 7,8-Diaminononanoate + CO2 <=> ADP + Orthophosphate + Dethiobiotin (R03182, EC 6.3.3.3). Catalysed by dethiobiotin synthetase: bioD1 (HDIA_0507).
(5) Dethiobiotin <=> Biotin. Dethiobiotin + Sulfur donor + 2 S-Adenosyl-L-methionine + 2 e- + 2 H+ <=> Biotin + 2 L-Methionine + 2 5'-Deoxyadenosine (R01078, EC 2.8.1.6). Catalysed by biotin synthase: bioB (HDIA_0505).

[Galactonate degradation, De Ley-Doudoroff pathway, galactonate => glycerate-3P (module M00552, complete in this genome)]
(1) D-Galactonate <=> 2-Dehydro-3-deoxy-D-galactonate. D-Galactonate <=> 2-Dehydro-3-deoxy-D-galactonate + H2O (R03033, EC 4.2.1.6). Catalysed by galactonate dehydratase: dgoD (HDIA_P0091).
(2) 2-Dehydro-3-deoxy-D-galactonate <=> 2-Dehydro-3-deoxy-6-phospho-D-galactonate. ATP + 2-Dehydro-3-deoxy-D-galactonate <=> ADP + 2-Dehydro-3-deoxy-6-phospho-D-galactonate (R03387, EC 2.7.1.58). Catalysed by 2-dehydro-3-deoxygalactonokinase: HDIA_4618.
(3) 2-Dehydro-3-deoxy-6-phospho-D-galactonate <=> D-Glyceraldehyde 3-phosphate. 2-Dehydro-3-deoxy-6-phospho-D-galactonate <=> Pyruvate + D-Glyceraldehyde 3-phosphate (R01064, EC 4.1.2.21). Catalysed by 2-dehydro-3-deoxyphosphogalactonate aldolase: dgoA (HDIA_4617).
(4) D-Glyceraldehyde 3-phosphate <=> 3-Phospho-D-glyceroyl phosphate. Reaction R01061 (gap, gap1), as in step 3 of module M00165.
(5) 3-Phospho-D-glyceroyl phosphate <=> 3-Phospho-D-glycerate. Reaction R01512 (pgk_1, pgk_2), as in step 2 of module M00165.

[Molybdenum cofactor biosynthesis, GTP => molybdenum cofactor (module M00880, complete in this genome)]
(1) GTP <=> (8S)-3',8-Cyclo-7,8-dihydroguanosine 5'-triphosphate. GTP + S-Adenosyl-L-methionine + Reduced acceptor <=> (8S)-3',8-Cyclo-7,8-dihydroguanosine 5'-triphosphate + 5'-Deoxyadenosine + L-Methionine + Acceptor (R09394, EC 4.1.99.22). Catalysed by GTP 3',8-cyclase: moaA (HDIA_2904).
(2) (8S)-3',8-Cyclo-7,8-dihydroguanosine 5'-triphosphate <=> Precursor Z. (8S)-3',8-Cyclo-7,8-dihydroguanosine 5'-triphosphate + H2O <=> Precursor Z + Diphosphate (R11372, EC 4.6.1.17). Catalysed by cyclic pyranopterin monophosphate synthase: moaC (HDIA_1513).
(3) Precursor Z <=> Molybdopterin. Precursor Z + 2 Thiocarboxy-[sulfur-carrier protein] <=> Molybdopterin + 2 Sulfur-carrier protein (R09395, EC 2.8.1.12). Catalysed by molybdopterin synthase catalytic subunit: moaE (HDIA_3502).
(4) Molybdopterin <=> Adenylated molybdopterin. ATP + Molybdopterin <=> Diphosphate + Adenylated molybdopterin (R09726, EC 2.7.7.75). Catalysed by molybdopterin adenylyltransferase: moaB (HDIA_1146).
(5) Adenylated molybdopterin <=> Molybdoenzyme molybdenum cofactor. Adenylated molybdopterin + Molybdate <=> Molybdoenzyme molybdenum cofactor + AMP + H2O (R09735, EC 2.10.1.1). Catalysed by molybdopterin molybdotransferase: moeA_1 (HDIA_1512), moeA_2 (HDIA_1764), moeA_3 (HDIA_1765), moeA_4 (HDIA_1766), moeA_5 (HDIA_2907).

[Adenine ribonucleotide biosynthesis, IMP => ADP,ATP (module M00049, complete in this genome)]
(1) IMP <=> N6-(1,2-Dicarboxyethyl)-AMP. GTP + IMP + L-Aspartate <=> GDP + Orthophosphate + N6-(1,2-Dicarboxyethyl)-AMP (R01135, EC 6.3.4.4). Catalysed by adenylosuccinate synthase: purA (HDIA_3585).
(2) N6-(1,2-Dicarboxyethyl)-AMP <=> AMP. N6-(1,2-Dicarboxyethyl)-AMP <=> Fumarate + AMP (R01083, EC 4.3.2.2). Catalysed by adenylosuccinate lyase: purB.
(3) AMP <=> ADP. ATP + AMP <=> 2 ADP (R00127, EC 2.7.4.3). Catalysed by adenylate kinase: adk (HDIA_2511).
(4) ADP <=> ATP. ATP + NDP <=> ADP + Nucleoside triphosphate (R00331, EC 2.7.4.6). Catalysed by nucleoside-diphosphate kinase: ndk.

[C1-unit interconversion, prokaryotes (module M00140, complete in this genome)]
(1) Tetrahydrofolate <=> 5,10-Methylenetetrahydrofolate. Reaction R00945 (glyA1_1, glyA1_2), as in step 4 of module M00975.
(2) 5,10-Methylenetetrahydrofolate <=> 5,10-Methenyltetrahydrofolate. 5,10-Methylenetetrahydrofolate + NADP+ <=> 5,10-Methenyltetrahydrofolate + NADPH (R01220, EC 1.5.1.5). Catalysed by methylenetetrahydrofolate dehydrogenase (NADP+) / methenyltetrahydrofolate cyclohydrolase: folD (HDIA_3045).
(3) 5,10-Methenyltetrahydrofolate <=> 10-Formyltetrahydrofolate. 5,10-Methenyltetrahydrofolate + H2O <=> 10-Formyltetrahydrofolate + H+ (R01655, EC 3.5.4.9). Catalysed by methylenetetrahydrofolate dehydrogenase (NADP+) / methenyltetrahydrofolate cyclohydrolase: folD.
